Ltho_harm (saranicolesousa/S4WC): Fructose and mannose metabolism
Organism: an organism or community that the file does not name
11 reactions and 11 genes.
The model file names no subsystems; reactions are grouped by the subsystem or pathway that their identifiers have in BiGG, VMH, KEGG or MetaCyc, so a group may be only a fragment of its pathway.

1. ATP:D-mannose 6-phosphotransferase (2.7.1.1)
   dATP(4-) + D-mannose → dADP(3-) + H+ + alpha-D-mannose 6-phosphate(2-)  (cytosol)
   Genes: XP_002554259.1 or XP_002555058.1
   KEGG R01326

2. D-mannose-6-phosphate aldose-ketose-isomerase (5.3.1.8)
   beta-D-fructofuranose 6-phosphate(2-) ⇌ alpha-D-mannose 6-phosphate(2-)  (cytosol)
   Genes: XP_002554760.1
   KEGG R01819

3. D-mannose 6-phosphate 1.6-phosphomutase (5.4.2.8)
   alpha-D-mannose 6-phosphate(2-) ⇌ alpha-D-mannose 1-phosphate(2-)  (cytosol)
   Genes: XP_002555859.1
   KEGG R01818

4. GTP:D-mannose-1-phosphate guanylyltransferase (2.7.7.13)
   GTP(4-) + H+ + alpha-D-mannose 1-phosphate(2-) → GDP-alpha-D-mannose(2-) + diphosphate(3-)  (cytosol)
   Genes: XP_002553315.1
   KEGG R00885

5. ATP:D-mannose 6-phosphotransferase (2.7.1.1|2.7.1.7)
   ATP(4-) + D-mannose → ADP(3-) + H+ + alpha-D-mannose 6-phosphate(2-)  (cytosol)
   Genes: XP_002554259.1 or XP_002555058.1
   KEGG R01326

6. ATP:D-glyceraldehyde 3-phosphotransferase (2.7.1.28)
   ATP(4-) + D-glyceraldehyde → ADP(3-) + D-glyceraldehyde 3-phosphate(2-) + H+  (cytosol)
   Genes: XP_002553422.1 or XP_002551816.1
   KEGG R01059

7. chitinase (3.2.1.14)
   Chitin monomer + H2O → N-acetyl-D-glucosamine  (cytosol)
   Genes: XP_002554877.1
   KEGG R01206

8. D-Glucitol:NAD+ 2-oxidoreductase (1.1.1.14|1.1.1.15)
   D-fructose + H+ + NADH(2-) → NAD(1-) + D-sorbitol  (cytosol)
   Genes: XP_002555932.1 or XP_002552965.1
   KEGG R00875 Closed in the default model.

9. ATP:D-fructose 6-phosphotransferase (2.7.1.1|2.7.1.4)
   ATP(4-) + D-fructose → ADP(3-) + beta-D-fructofuranose 6-phosphate(2-) + H+  (cytosol)
   Genes: XP_002554259.1 or XP_002555058.1
   KEGG R00867

10. ATP:D-fructose-6-phosphate 2-phosphotransferase (2.7.1.105)
   ATP(4-) + beta-D-fructofuranose 6-phosphate(2-) → ADP(3-) + beta-D-fructofuranose 2,6-bisphosphate(4-) + H+  (cytosol)
   Genes: XP_002555058.1 or XP_002554259.1
   KEGG R02732

11. D-Fructose-2.6-bisphosphate 2-phosphohydrolase (3.1.3.46), EC 3.1.3.54
   beta-D-fructofuranose 2,6-bisphosphate(4-) + H2O → beta-D-fructofuranose 6-phosphate(2-) + phosphate  (cytosol)
   Genes: XP_002555797.1
   KEGG R02731